One subsystem of SRR9220065.asm1 (Gibbons-Lab/2021_microbiome_course_data), a genome-scale metabolic model of an organism or community that the file does not name: 8 reactions and 14 genes.
The model file names no subsystems; reactions are grouped by the subsystem or pathway that their identifiers have in BiGG, VMH, KEGG or MetaCyc, so a group may be only a fragment of its pathway.

1. CHOLD3
   Choline + NADP+ -> Betaine aldehyde + H+ + NADPH  (cytosol)
   Genes: k141_160_22 or k141_499_36

2. BEF
   Betaine aldehyde + FAD + H2O -> FADH2 + Glycine betaine + H+  (cytosol)
   Genes: k141_361_181

3. Betaine-aldehyde dehydrogenase, EC 1.2.1.8
   Betaine aldehyde + H2O + NAD+ -> Glycine betaine + 2 H+ + NADH  (cytosol)
   Genes: k141_361_180 or k141_733_42

4. DABAAT, EC 2.6.1.76
   L-2,4-Diaminobutanoate + 2-Oxoglutarate + H+ -> L-Aspartate 4-semialdehyde + L-Glutamate  (cytosol)
   Genes: k141_667_49

5. Glycine-cleavage complex, EC 1.4.4.2
   Glycine + H+ + Lipoylprotein S2X -> S Aminomethyldihydrolipoylprotein CH6NS2X + CO2  (cytosol)
   Genes: k141_493_106 or (k141_493_106 and k141_493_107) or (k141_493_106 and k141_493_108) or (k141_338_77 and k141_493_106 and k141_493_107)

6. 2-Oxobutanoate dehydrogenase, cytosolic
   2-Oxobutanoate + CoA + NAD+ -> CO2 + NADH + Propanoyl-CoA  (cytosol)
   Genes: (k141_338_77 and k141_338_78) or (k141_338_78 and k141_361_187)

7. Serine racemase, EC 5.1.1.10, 5.1.1.18
   L-Serine <-> D-Serine  (cytosol)
   Genes: k141_797_249

8. L-serine ammonia-lyase, EC 4.3.1.15, 4.3.1.17, 4.3.1.19
   L-Serine -> H+ + Ammonia + Pyruvate  (cytosol)
   Genes: k141_642_8

Genes: k141_361_181, k141_361_180, k141_733_42, k141_160_22, k141_499_36, k141_667_49, k141_493_106, k141_493_107, k141_493_108, k141_338_77, k141_338_78, k141_361_187, k141_797_249, k141_642_8

Subsystem: Glycine, serine and threonine metabolism